One subsystem of AGORA2 Lactobacillus iners LEAF 2062A h1, a genome-scale metabolic model of Lactobacillus iners LEAF 2062A h1, version 2.01: 3 reactions and 6 genes.
Reactions are grouped by the subsystem they have in other AGORA2 strains.

reaction | equation | compartment | EC | gene rule | PMID
CDP-3,6-dideoxy-D-glucose 2-epimerase | CDP-3,6-dideoxy-D-glucose <=> CDP-3,6-dideoxy-D-mannose | cytoplasm | - | HMPREF9218_RS05060 or WP_006736253.1 | -
ADP:D-ribose-5-phosphate adenylyltransferase | ADP + H+ + alpha-D-Ribose 5-phosphate <=> ADPribose + phosphate | cytoplasm | - | HMPREF9218_RS06195 or tagD [WP_006730627.1] | -
ATP:D-ribose-5-phosphate 1-phosphotransferase | ATP + alpha-D-Ribose 5-phosphate <=> ADP + H+ + D-Ribose 1,5-bisphosphate | cytoplasm | - | HMPREF9218_RS00385 or G6Z82_RS04365 [WP_006729221.1] | -

Subsystem: Nucleotide sugar metabolism